Generic genome-scale metabolic model of Homo sapiens (lalith747/se23ucab012-imat-metabolic-pipeline): Sphingolipid metabolism
Organism: Homo sapiens
125 reactions and 118 genes.

1. Palmitoyl-CoA:L-serine C-palmitoyltransferase (decarboxylating) (MAR00738), EC 2.3.1.50
   H+ + palmitoyl-CoA + serine => 3-dehydrosphinganine + CO2 + CoA  (cytosol)
   Genes: SPTLC1 and SPTLC2 and SPTLC3
   Evidence: PMID 17023427, 9363775, 17331073, 11242114, 10722674, 12704216, 1317856

2. Sphinganine:NADP+ 3-oxidoreductase (MAR00741), EC 1.1.1.102
   3-dehydrosphinganine + H+ + NADPH => NADP+ + sphinganine  (cytosol)
   Genes: KDSR
   Evidence: PMID 15328338, 1317856

3. ATP:sphinganine 1-phosphotransferase (MAR00744), EC 2.7.1.91
   ATP + sphinganine => ADP + H+ + sphinganine-1-phosphate  (cytosol)
   Genes: SPHK2 or DBP or SPHK1
   Evidence: PMID 10947957, 10751414, 10802064, 11410609, 2061324

4. 3-sn-phosphatidate phosphohydrolase (MAR00746), EC 3.1.3.4
   H2O + sphinganine-1-phosphate => Pi + sphinganine  (cytosol)
   Genes: PLPP1 or PLPP2 or PLPP3
   Evidence: PMID 12411432, 12815058, 7575445

5. sphingosine N-acyltransferase (sphinganine) (MAR00750), EC 2.3.1.24
   sphinganine + acyl-CoA pool => CoA + dihydroceramide pool + H+  (cytosol)
   Genes: CERS4 or CERS5 or CERS2 or CERS3 or CERS6 or CERS1
   Evidence: PMID 16793762, 16100120, 18165233, 1317856, 9655376

6. dihydroceramide,ferrocytochrome b5:oxygen oxidoreductase (C4-hydroxylating) (MAR00715), EC 1.14.-.-
   dihydroceramide pool + H+ + NADPH + O2 => H2O + NADP+ + phytoceramide pool  (cytosol)
   Genes: DEGS1 or DEGS2
   Evidence: PMID 15063729

7. Phytoceramide amidohydrolase (MAR00716), EC 3.5.1.23
   H2O + phytoceramide pool => phytosphingosine + fatty acid pool  (cytosol)
   Genes: ACER3 or ASAH1 or ACER1 or ACER2 or ASAH2
   Evidence: PMID 11356846

8. Sphingosine Kinase 1 (MAR12081), EC 2.7.1.91
   ATP + phytosphingosine => ADP + H+ + Phytosphingosine-1-Phosphate  (cytosol)
   Genes: SPHK1

9. Sphingosine-1-Phosphate Lyase 1 (Phytosphingosine-1-Phosphate, Cytosol) (MAR12111)
   Phytosphingosine-1-Phosphate => ethanolamine-phosphate + 2-Hydroxyhexadecanal  (cytosol)

10. Sphinganine-1-phosphate pamlmitaldehyde-lyase (MAR00748), EC 4.1.2.27
   ethanolamine-phosphate + hexadecanal => sphinganine-1-phosphate  (cytosol)
   Genes: SGPL1
   Evidence: PMID 8558101, 11018465, 2061324, 5432798

11. N-acylsphingosine amidohydrolase (MAR00753), EC 3.5.1.23
   dihydroceramide pool + H2O <=> sphinganine + fatty acid pool  (cytosol)
   Genes: ACER3 or ASAH1 or ACER1 or ACER2 or ASAH2
   Evidence: PMID 12133002, 4475632, 5810070

12. delta 4-desaturase, sphingolipid (dihydroceramide pool) (MAR00754), EC 1.14.-.-
   dihydroceramide pool + H+ + NADPH + O2 => ceramide pool + 2 H2O + NADP+  (cytosol)
   Genes: DEGS1 or DEGS2
   Evidence: PMID 11937514, 9188692, 16137923, 9312549, 9677340, 8449895, 10880336, 10722759, 11937514, 8449895, 11937514, 10722759, 11937514, 8449895, 10880336, 10722759, 10880336

13. ceramide:phosphatidylcholine cholinephosphotransferase (MAR00736), EC 2.7.8.27
   ceramide pool + PC-LD pool => 1,2-diacylglycerol-LD-PC pool + SM pool  (cytosol)
   Genes: SGMS2 or SGMS1
   Evidence: PMID 17449912, 14685263, 19233134, 4339164, 4817756, 17982138

14. Sphingomyelin cholinephosphohydrolase (MAR00795), EC 3.1.4.12
   H2O + SM pool => ceramide pool + H+ + phosphocholine  (cytosol)
   Genes: SMPD3 or SMPD2 or SMPD4 or SMPD1 or ENPP7
   Evidence: PMID 10823942, 12885774, 37279

15. acyl-CoA:sphingosine N-acyltransferase (MAR00758), EC 2.3.1.24
   ceramide pool + CoA + H+ => sphingosine + acyl-CoA pool  (cytosol)
   Genes: CERS4 or CERS5 or CERS2 or CERS3 or CERS6 or CERS1
   Evidence: PMID 17713573, 1317856, 9655376

16. ATP:sphingosine 1-phosphotransferase (MAR00773), EC 2.7.1.91
   ATP + sphingosine => ADP + H+ + sphingosine-1-phosphate  (cytosol)
   Genes: SPHK2 or DBP or SPHK1
   Evidence: PMID 10947957, 10751414, 10802064, 11410609, 2061324

17. 3-sn-phosphatidate phosphohydrolase (MAR00775), EC 3.1.3.4
   H2O + sphingosine-1-phosphate => Pi + sphingosine  (cytosol)
   Genes: PLPP1 or LPIN2 or LPIN3 or PLPP2 or PLPP3 or SGPP2
   Evidence: PMID 9705349

18. sphingosine-1-phosphate palmitaldehyde-lyase (phosphoethanolamine-forming) (MAR00779), EC 4.1.2.27
   sphingosine-1-phosphate => ethanolamine-phosphate + hexadecenal  (cytosol)
   Genes: SGPL1
   Evidence: PMID 18558101, 11018465, 2061324, 5432798

19. hexadecanal:NADP+ delta2-oxidoreductase (MAR00781), EC 1.3.1.27
   H+ + hexadecenal + NADPH => hexadecanal + NADP+  (cytosol)

20. ATP:ceramide 1-phosphotransferase (MAR00760), EC 2.7.1.138
   ATP + ceramide pool => ADP + ceramide-1P pool + H+  (cytosol)
   Genes: CERK
   Evidence: PMID 11956206

21. 3-sn-phosphatidate phosphohydrolase (MAR00767), EC 3.1.3.4
   ceramide-1P pool + H2O => ceramide pool + Pi  (cytosol)
   Genes: PLPP1 or PLPPR2 or PLPPR4 or PLPPR3 or LPIN3 or LPIN1 or PLPP2 or PLPP5 or PLPP3 or PLPP4
   Evidence: PMID 8403799

22. UDP-glucose:N-acylsphingosine D-glucosyltransferase (MAR00761), EC 2.4.1.80
   ceramide pool + UDP-glucose => glucosylceramide pool + H+ + UDP  (cytosol)
   Genes: UGCG
   Evidence: PMID 10856719

23. D-Glucosyl-N-acylsphingosine glucohydrolase (MAR00762), EC 3.2.1.45
   glucosylceramide pool + H2O => ceramide pool + glucose  (cytosol)
   Genes: GBA2 or GBA1 or GBA3
   Evidence: PMID 12133002, 4475632, 5810070

24. Ceramide Diffusion (MAR12040)
   ceramide pool [extracellular] <=> ceramide pool [cytosol]

25. SM pool hydrolysis (MAR08245)
   H2O + SM pool => sphingosylphosphorylcholine + fatty acid pool  (cytosol)

26. sphingomyelin phosphodiesterase (sphingosylphosphorylcholine) (MAR08246), EC 3.1.4.12
   H2O + sphingosylphosphorylcholine => H+ + phosphocholine + sphingosine  (cytosol)
   Genes: SMPD3 or SMPD2 or SMPD4 or SMPD1 or ENPP7

27. dihydroceramide pool hydroxylation (MAR03238)
   dihydroceramide pool + H+ + NADH + O2 => ceramide pool + 2 H2O + NAD+  (cytosol)
   Evidence: PMID 10722759, 10880336, 11937514, 8449895

28. delta 4-desaturase, sphingolipid (dihydroceramide pool) (MAR08219)
   dihydroceramide pool + NADP+ => ceramide pool + H+ + NADPH  (cytosol)
   Genes: DEGS1 or DEGS2

29. delta 4-desaturase, sphingolipid (dihydroceramide pool) (MAR08220)
   dihydroceramide pool + FAD => ceramide pool + FADH2  (cytosol)
   Genes: DEGS1 or DEGS2

30. Sphingolipid C-4 Hydroxylase (Des2) (MAR12041)
   dihydroceramide pool + H+ + NADPH + O2 => H2O + NADP+ + Phytoceramide  (cytosol)
   Genes: DEGS2

31. ceramide cholinephosphotransferase (CDP-choline) (MAR00763), EC 2.7.8.3
   CDP-choline + ceramide pool <=> CMP + H+ + SM pool  (endoplasmic reticulum)
   Evidence: PMID 10856719, 13610834

32. 3-sn-phosphatidate phosphohydrolase (MAR00783), EC 3.1.3.4
   H2O + sphingosine-1-phosphate => Pi + sphingosine  (extracellular)
   Genes: PLPP1 or PLPP2 or PLPP3
   Evidence: PMID 9705349

33. UDP-GlcNAc:betaGal beta-1,3-N-acetylglucosaminyltransferase (glucosylceramide pool) (MAR08147), EC 2.4.1.-
   glucosylceramide pool + UDP-galactose => H+ + LacCer pool + UDP  (Golgi apparatus)
   Genes: B3GNT3

34. alpha 1,4-galactosyltransferase (P blood group) (LacCer pool) (MAR08148), EC 2.4.1.228
   LacCer pool + UDP-galactose => globotriaosylceramide + H+ + UDP  (Golgi apparatus)
   Genes: A4GALT

35. beta-1,3-N-acetylgalactosaminyltransferase 1 (globoside blood group) (MAR08149), EC 2.4.1.79
   globotriaosylceramide + UDP-N-acetyl-D-galactosamine => globoside + H+ + UDP  (Golgi apparatus)
   Genes: B3GALNT1

36. beta-1,3-galactosyltransferase (globoside) (MAR08150), EC 2.4.1.-
   globoside + UDP-galactose => galactosylgloboside + H+ + UDP  (Golgi apparatus)
   Genes: B3GALT5

37. UDP-GlcNAc:betaGal beta-1,3-N-acetylglucosaminyltransferase (G00097) (MAR08151), EC 2.4.1.-
   galactosylgloboside + UDP-N-acetylglucosamine => glcnac-gal-globoside + H+ + UDP  (Golgi apparatus)
   Genes: B3GNT3

38. glcnac-gal-globoside to gal-glcnac-gal-globoside conversion (MAR08152), EC 2.4.1.-
   glcnac-gal-globoside + UDP-galactose => gal-glcnac-gal-globoside + H+ + UDP  (Golgi apparatus)

39. beta-galactoside alpha-2,3-sialyltransferase (CMP-N-acetylneuraminate) (MAR08155), EC 2.4.3.4
   CMP-N-acetylneuraminate + galactosylgloboside => CMP + H+ + sialyl-galactosylgloboside  (Golgi apparatus)
   Genes: ST3GAL1 or ST3GAL4 or ST3GAL2

40. ST6 N-acetylgalactosaminide alpha-2,6-sialyltransferase (CMP-N-acetylneuraminate) (MAR08156), EC 2.4.99.-
   CMP-N-acetylneuraminate + sialyl-galactosylgloboside => CMP + H+ + sialyl(1,3)-sialyl(2,6)-galactosylgloboside  (Golgi apparatus)
   Genes: ST6GALNAC2

41. ST6 N-acetylgalactosaminide alpha-2,6-sialyltransferase (CMP-N-acetylneuraminate) (MAR08159), EC 2.4.99.-
   CMP-N-acetylneuraminate + sialyl-galactosylgloboside => CMP + H+ + sialyl(2,3)-sialyl(2,6)-galactosylgloboside  (Golgi apparatus)
   Genes: ST6GALNAC2

42. ST8 alpha-N-acetyl-neuraminide alpha-2,8-sialyltransferase (CMP-N-acetylneuraminate) (MAR08162), EC 2.4.3.8
   CMP-N-acetylneuraminate + sialyl-galactosylgloboside => CMP + disialylgalactosylgloboside + H+  (Golgi apparatus)
   Genes: ST8SIA1

43. type 1 galactoside alpha-(1,2)-fucosyltransferase (galactosylgloboside) (MAR08221), EC 2.4.1.69
   galactosylgloboside + GDP-L-fucose => fucosyl-galactosylgloboside + GDP + H+  (Golgi apparatus)
   Genes: FUT1 or FUT2

44. globoside alpha-N-acetylgalactosaminyltransferase (globoside) (MAR08198), EC 2.4.1.88
   globoside + UDP-N-acetyl-D-galactosamine => alpha-GalNAc-globoside + H+ + UDP  (Golgi apparatus)
   Genes: GBGT1

45. globotriaosylceramide to galthcrm heparan sulfate conversion (MAR08249), EC 2.4.1.-
   globotriaosylceramide + UDP-galactose => galthcrm heparan sulfate + H+ + UDP  (Golgi apparatus)

46. UDP-GlcNAc:betaGal beta-1,3-N-acetylglucosaminyltransferase (galthcrm heparan sulfate) (MAR08250), EC 2.4.1.-
   galthcrm heparan sulfate + UDP-galactose => galgalthcrm heparan sulfate + H+ + UDP  (Golgi apparatus)
   Genes: B3GNT3

47. UDP-GlcNAc:betaGal beta-1,3-N-acetylglucosaminyltransferase (MAR08251), EC 2.4.1.-
   galgalthcrm heparan sulfate + UDP-galactose => galgalgalthcrm heparan sulfate + H+ + UDP  (Golgi apparatus)
   Genes: B3GNT3

48. beta-1,4-N-acetyl-galactosaminyltransferase (LacCer pool) (MAR08165), EC 2.4.1.92
   LacCer pool + UDP-N-acetyl-D-galactosamine => GA2 + H+ + UDP  (Golgi apparatus)
   Genes: B4GALNT1
   Evidence: PMID 1601877, 8702839

49. beta-1,3-galactosyltransferase (GA2) (MAR08166), EC 2.4.1.62
   GA2 + UDP-galactose => GA1 + H+ + UDP  (Golgi apparatus)
   Genes: B3GALT4

50. beta-galactoside alpha-2,3-sialyltransferase (CMP-N-acetylneuraminate) (MAR08167), EC 2.4.3.4
   CMP-N-acetylneuraminate + GA1 => CMP + GM1b + H+  (Golgi apparatus)
   Genes: ST3GAL1 or ST3GAL4 or ST3GAL2

51. ST6 N-acetylgalactosaminide alpha-2,6-sialyltransferase (CMP-N-acetylneuraminate) (MAR08168), EC 2.4.99.-, 2.4.3.7
   CMP-N-acetylneuraminate + GM1b => CMP + GD1alpha + H+  (Golgi apparatus)
   Genes: ST6GALNAC5 or ST6GALNAC4 or ST6GALNAC6 or ST6GALNAC3

52. ST6 N-acetylgalactosaminide alpha-2,6-sialyltransferase (CMP-N-acetylneuraminate) (MAR08169), EC 2.4.99.-
   CMP-N-acetylneuraminate + GD1alpha => CMP + GT1aalpha + H+  (Golgi apparatus)
   Genes: ST6GALNAC2

53. ST6 N-acetylgalactosaminide alpha-2,6-sialyltransferase (CMP-N-acetylneuraminate) (MAR08170), EC 2.4.99.-
   CMP-N-acetylneuraminate + GT1aalpha => CMP + GQ1balpha + H+  (Golgi apparatus)
   Genes: ST6GALNAC2

54. ST8 alpha-N-acetyl-neuraminide alpha-2,8-sialyltransferase (CMP-N-acetylneuraminate) (MAR08171), EC 2.4.99.-
   CMP-N-acetylneuraminate + GM1b => CMP + GD1c + H+  (Golgi apparatus)
   Genes: ST8SIA5
   Evidence: PMID 9199191

55. ST6 N-acetylgalactosaminide alpha-2,6-sialyltransferase (CMP-N-acetylneuraminate) (MAR08172), EC 2.4.99.-
   CMP-N-acetylneuraminate + GA2 => CMP + GM2alpha + H+  (Golgi apparatus)
   Genes: ST6GALNAC2

56. GM2alpha to GM1alpha conversion (MAR08173), EC 2.4.1.-
   GM2alpha + UDP-galactose => GM1alpha + H+ + UDP  (Golgi apparatus)

57. ST6 N-acetylgalactosaminide alpha-2,6-sialyltransferase (CMP-N-acetylneuraminate) (MAR08174), EC 2.4.99.-
   CMP-N-acetylneuraminate + GM1alpha => CMP + GD1beta + H+  (Golgi apparatus)
   Genes: ST6GALNAC2

58. ST3 beta-galactoside alpha-2,3-sialyltransferase (CMP-N-acetylneuraminate) (MAR08184), EC 2.4.3.9
   CMP-N-acetylneuraminate + LacCer pool => CMP + GM3 + H+  (Golgi apparatus)
   Genes: ST3GAL5

59. ST8 alpha-N-acetyl-neuraminide alpha-2,8-sialyltransferase (CMP-N-acetylneuraminate) (MAR08179), EC 2.4.3.8
   CMP-N-acetylneuraminate + GM3 => CMP + GD3 + H+  (Golgi apparatus)
   Genes: ST8SIA1

60. ST8 alpha-N-acetyl-neuraminide alpha-2,8-sialyltransferase (CMP-N-acetylneuraminate) (MAR08180), EC 2.4.99.-
   CMP-N-acetylneuraminate + GD3 => CMP + GT3 + H+  (Golgi apparatus)
   Genes: ST8SIA5
   Evidence: PMID 9199191

61. beta-1,4-N-acetyl-galactosaminyltransferase (GT3) (MAR08192), EC 2.4.1.92
   GT3 + UDP-N-acetyl-D-galactosamine => GT2 + H+ + UDP  (Golgi apparatus)
   Genes: B4GALNT1

62. beta-1,3-galactosyltransferase (GT2) (MAR08187), EC 2.4.1.62
   GT2 + UDP-galactose => GT1c + H+ + UDP  (Golgi apparatus)
   Genes: B3GALT4

63. ST6 N-acetylgalactosaminide alpha-2,6-sialyltransferase (CMP-N-acetylneuraminate) (MAR08176), EC 2.4.99.-
   CMP-N-acetylneuraminate + GT1c => CMP + GQ1c + H+  (Golgi apparatus)
   Genes: ST6GALNAC2

64. ST8 alpha-N-acetyl-neuraminide alpha-2,8-sialyltransferase (CMP-N-acetylneuraminate) (MAR08177), EC 2.4.99.-
   CMP-N-acetylneuraminate + GQ1c => CMP + GP1c + H+  (Golgi apparatus)
   Genes: ST8SIA5
   Evidence: PMID 1606358

65. ST8 alpha-N-acetyl-neuraminide alpha-2,8-sialyltransferase (CMP-N-acetylneuraminate) (MAR08183), EC 2.4.99.-
   CMP-N-acetylneuraminate + GQ1c => CMP + GP1calpha + H+  (Golgi apparatus)
   Genes: ST8SIA5

66. solute carrier (acetyl-CoA) (MAR08228)
   acetyl-CoA + GT3 => 9-O-acetylated-GT3 + CoA  (Golgi apparatus)
   Genes: SLC33A1

67. beta-1,4-N-acetyl-galactosaminyltransferase (GD3) (MAR08191), EC 2.4.1.92
   GD3 + UDP-N-acetyl-D-galactosamine => GD2 + H+ + UDP  (Golgi apparatus)
   Genes: B4GALNT1

68. beta-1,3-galactosyltransferase (GD2) (MAR08186), EC 2.4.1.62
   GD2 + UDP-galactose => GD1b + H+ + UDP  (Golgi apparatus)
   Genes: B3GALT4

69. beta-galactoside alpha-2,3-sialyltransferase (CMP-N-acetylneuraminate) (MAR08189), EC 2.4.3.4
   CMP-N-acetylneuraminate + GD1b => CMP + GT1b + H+  (Golgi apparatus)
   Genes: ST3GAL1 or ST3GAL4 or ST3GAL2

70. ST6 N-acetylgalactosaminide alpha-2,6-sialyltransferase (CMP-N-acetylneuraminate) (MAR08178), EC 2.4.99.-
   CMP-N-acetylneuraminate + GT1b => CMP + GQ1balpha + H+  (Golgi apparatus)
   Genes: ST6GALNAC6

71. ST8 alpha-N-acetyl-neuraminide alpha-2,8-sialyltransferase (CMP-N-acetylneuraminate) (MAR08181), EC 2.4.99.-
   CMP-N-acetylneuraminate + GT1b => CMP + GQ1b + H+  (Golgi apparatus)
   Genes: ST8SIA5
   Evidence: PMID 9199191

72. solute carrier (acetyl-CoA) (MAR08226)
   acetyl-CoA + GD3 => 9-O-acetylated-GD3 + CoA  (Golgi apparatus)
   Genes: SLC33A1

73. beta-1,4-N-acetyl-galactosaminyltransferase (GM3) (MAR08190), EC 2.4.1.92
   GM3 + UDP-N-acetyl-D-galactosamine => GM2 + H+ + UDP  (Golgi apparatus)
   Genes: B4GALNT1

74. beta-1,3-galactosyltransferase (GM2) (MAR08185), EC 2.4.1.62
   GM2 + UDP-galactose => GM1 + H+ + UDP  (Golgi apparatus)
   Genes: B3GALT4

75. beta-galactoside alpha-2,3-sialyltransferase (CMP-N-acetylneuraminate) (MAR08188), EC 2.4.3.4
   CMP-N-acetylneuraminate + GM1 => CMP + GD1a + H+  (Golgi apparatus)
   Genes: ST3GAL1 or ST3GAL4 or ST3GAL2

76. ST6 N-acetylgalactosaminide alpha-2,6-sialyltransferase (CMP-N-acetylneuraminate) (MAR08175), EC 2.4.99.-
   CMP-N-acetylneuraminate + GD1a => CMP + GT1aalpha + H+  (Golgi apparatus)
   Genes: ST6GALNAC6

77. ST8 alpha-N-acetyl-neuraminide alpha-2,8-sialyltransferase (CMP-N-acetylneuraminate) (MAR08182), EC 2.4.99.-
   CMP-N-acetylneuraminate + GD1a => CMP + GT1a + H+  (Golgi apparatus)
   Genes: ST8SIA5
   Evidence: PMID 9199191

78. alpha-N-acetylgalactosaminidase (alpha-GalNAc-globoside) (MAR08201), EC 3.2.1.49
   alpha-GalNAc-globoside + H2O => globoside + N-acetylgalactosamine  (lysosome)
   Genes: NAGA
   Evidence: PMID 1418679

79. galactose-3-O-sulfotransferase (D-galactosyl-N-acylsphingosine) (MAR08206), EC 2.8.2.11
   D-galactosyl-N-acylsphingosine + PAPS => H+ + PAP + sulfatide galactocerebroside  (Golgi apparatus)
   Genes: GAL3ST1

80. arylsulfatase A (sulfatide galactocerebroside) (MAR08209), EC 3.1.6.8
   H2O + sulfatide galactocerebroside => D-galactosyl-N-acylsphingosine + H+ + sulfate  (lysosome)
   Genes: ARSA

81. D-galactosyl-N-acylsphingosine galactohydrolase (MAR08210), EC 3.2.1.46
   D-galactosyl-N-acylsphingosine + H2O => ceramide pool + galactose  (lysosome)
   Genes: GALC

82. N-Acylsphingosine amidohydrolase (MAR08211), EC 3.5.1.23
   ceramide pool + H2O => sphingosine + fatty acid pool  (lysosome)
   Genes: ASAH1

83. 3'-Phosphoadenylylsulfate:digalactosylceramide 3'-sulfotransferase (MAR08212), EC 2.8.2.11
   digalactosylceramide + PAPS => digalactosylceramidesulfate + H+ + PAP  (Golgi apparatus)
   Genes: GAL3ST1

84. Digalactosylceramide galactohydrolase (MAR08217), EC 3.2.1.22
   digalactosylceramide + H2O => D-galactosyl-N-acylsphingosine + galactose  (lysosome)
   Genes: GLA

85. solute carrier (acetyl-CoA) (MAR08224)
   acetyl-CoA + GD3 => 9-O-acetylated-GD3 + CoA  (cytosol)
   Genes: SLC33A1

86. solute carrier (acetyl-CoA) (MAR08227)
   acetyl-CoA + GT3 => 9-O-acetylated-GT3 + CoA  (cytosol)
   Genes: SLC33A1

87. 3-sn-phosphatidate phosphohydrolase (MAR08233), EC 3.1.3.-
   H2O + sphinganine-1-phosphate => Pi + sphinganine  (endoplasmic reticulum)
   Genes: SGPP1

88. 3-sn-phosphatidate phosphohydrolase (MAR08235), EC 3.1.3.-
   H2O + sphingosine-1-phosphate => Pi + sphingosine  (endoplasmic reticulum)
   Genes: SGPP1

89. Sphinganine-1-phosphate pamlmitaldehyde-lyase (MAR08237), EC 4.1.2.27
   sphinganine-1-phosphate => ethanolamine-phosphate + hexadecanal  (endoplasmic reticulum)
   Genes: SGPL1

90. sphingosine-1-phosphate lyase (sphingosine-1-phosphate) (MAR08238), EC 4.1.2.27
   H2O + sphingosine-1-phosphate => ethanolamine-phosphate + H+ + palmitate  (endoplasmic reticulum)
   Genes: SGPL1

91. UDP-glucose:N-acylsphingosine D-glucosyltransferase (MAR08248), EC 2.4.1.80
   ceramide pool + UDP-glucose => glucosylceramide pool + H+ + UDP  (endoplasmic reticulum)
   Genes: UGCG

92. glucosylceramide pool to LacCer pool conversion (MAR00765), EC 2.4.1.-
   glucosylceramide pool + UDP-galactose => H+ + LacCer pool + UDP  (endoplasmic reticulum)
   Genes: GLT8D1 or B4GALT7 or PIGV or B4GALT1 or GALNT7 or B4GALT2 or A4GNT or B4GALT6 or PIGZ or GLT8D2 or B4GALT4 or GCNT7 or STT3A or B4GALNT3 or PIGM or GBGT1 or B3GNT7 or B4GALT5 or B4GALT3 or B3GALT2 or B3GALNT2 or STT3B or B4GALNT2 or B3GALT1 or B3GNT4 or B3GNT5 or B3GNT8 or B3GNT3 or B4GALNT4 or B3GALT5 or B3GLCT or POFUT4 or GLT6D1 or B3GNT9 or ALG1L2
   Evidence: PMID 10856719

93. Beta-Galactosidase, Lysosomal (MAR12036)
   H2O + Ganglioside Gm1 => galactose + GM2  (lysosome)
   Genes: CTSA or GALNS or GLB1 or GM2A or PSAP or NEU1

94. Hexosaminidase A, Lysosomal (MAR12061), EC 3.2.1.52
   GM2 + H2O => GM3 + N-acetylgalactosamine  (lysosome)
   Genes: HEXB and GM2A and HEXA

95. Beta-Galactosidase, Lysosomal (MAR12037)
   GA1 + H2O => GA2 + galactose  (lysosome)
   Genes: CTSA or GALNS or GLB1 or GM2A or PSAP or NEU1

96. Hexosaminidase A, Lysosomal Or Hexosaminidase B, Lysosomal (MAR12064), EC 3.2.1.52
   GA2 + H2O => LacCer pool + N-acetylgalactosamine  (lysosome)
   Genes: (HEXB and GM2A and HEXA) or (HEXB and GM2A)

97. beta-D-Galactosyl-1,4-beta-D-glucosylceramide galactohydrolase (MAR00786), EC 3.2.1.23
   H2O + LacCer pool => galactose + glucosylceramide pool  (lysosome)
   Genes: LCT and GLB1L and GLB1 and TMPPE

98. Beta-Galactosidase, Lysosomal (MAR12038), EC 3.2.1.23
   GD1b + H2O => galactose + GD2  (lysosome)
   Genes: GLB1

99. Hexosaminidase A, Lysosomal (MAR12062), EC 3.2.1.52
   GD2 + H2O => GD3 + N-acetylgalactosamine  (lysosome)
   Genes: HEXB and HEXA

100. Beta-Galactosidase Lysosomal (MAR12039), EC 3.2.1.23
   GM1alpha + H2O => galactose + GM2alpha  (lysosome)
   Genes: GLB1

101. Sialidase, Cytosol (Neu2) (MAR12066), EC 3.2.1.18
   GD1a + H2O => N-acetylneuraminate + Ganglioside Gm1  (cytosol)
   Genes: NEU2

102. Sialidase, Cytosol (Neu2) (MAR12068), EC 3.2.1.18
   H2O + Ganglioside Gm1 => GA1 + N-acetylneuraminate  (cytosol)
   Genes: NEU2

103. Sialidase, Cytosol (Neu2) (MAR12067), EC 3.2.1.18
   GD1b + H2O => N-acetylneuraminate + Ganglioside Gm1  (cytosol)
   Genes: NEU2

104. Sialidase, Plasma Membrane (Neu3) (MAR12069)
   GD1c + H2O => GM1b + N-acetylneuraminate  (extracellular)

105. Sialidase, Plasma Membrane (Neu3) (MAR12078), EC 3.2.1.18
   GM1b + H2O => GA1 + N-acetylneuraminate  (extracellular)
   Genes: NEU3

106. Sialidase, Plasma Membrane (Neu3) (MAR12071), EC 3.2.1.18
   GD1a + H2O => N-acetylneuraminate + Ganglioside Gm1  (extracellular)
   Genes: NEU3

107. Sialidase, Plasma Membrane (Neu3) (MAR12075), EC 3.2.1.18
   GQ1b + H2O => GT1b + N-acetylneuraminate  (extracellular)
   Genes: NEU3

108. Sialidase, Plasma Membrane (Neu3) (MAR12073), EC 3.2.1.18
   GT1b + H2O => GD1b + N-acetylneuraminate  (extracellular)
   Genes: NEU3

109. Sialidase, Plasma Membrane (Neu3) (MAR12072), EC 3.2.1.18
   GD1b + H2O => N-acetylneuraminate + Ganglioside Gm1  (extracellular)
   Genes: NEU3

110. Sialidase, Plasma Membrane (Neu3) (MAR12076), EC 3.2.1.18
   GD2 + H2O => GM2 + N-acetylneuraminate  (extracellular)
   Genes: NEU3

111. Hexosaminidase A, Plasma Membrane (MAR12063), EC 3.2.1.52
   GM2 + H2O => GM3 + N-acetylgalactosamine  (extracellular)
   Genes: HEXB and GM2A and HEXA

112. Sialidase, Plasma Membrane (Neu3) (MAR12070), EC 3.2.1.18
   GM3 + H2O => LacCer pool + N-acetylneuraminate  (extracellular)
   Genes: NEU3

113. Beta-Galactosidase, Plasma Membrane (MAR12035), EC 3.2.1.23
   H2O + LacCer pool => galactose + glucosylceramide pool  (extracellular)
   Genes: GLB1

114. Beta-Glucosidase, Plasma Membrane (Gba2) (MAR12050), EC 3.2.1.45
   glucosylceramide pool + H2O => ceramide pool + glucose  (extracellular)
   Genes: GBA2

115. Sphingomyelin Synthase 2 (MAR12079), EC 2.7.8.27
   ceramide pool + PC-LD pool => 1,2-diacylglycerol-LD-PC pool + SM pool  (extracellular)
   Genes: SGMS2

116. Alpha-N-Acetylneuraminate Alpha-2, 8-Sialyltransferase (MAR12087), EC 2.4.3.-
   CMP-N-acetylneuraminate + GM3 => CMP + GD3 + H+  (extracellular)
   Genes: ST8SIA4

117. Sialidase, Plasma Membrane (Neu3) (MAR12074), EC 3.2.1.18
   GD3 + H2O => GM3 + N-acetylneuraminate  (extracellular)
   Genes: NEU3

118. Sialidase, Nucleus (Neu3 Or Neu1) (MAR12077), EC 3.2.1.18
   GD1a + H2O => N-acetylneuraminate + Ganglioside Gm1  (nucleus)
   Genes: NEU3 or NEU1

119. Sphingosine Kinase 2 (MAR12082), EC 2.7.1.91
   ATP + sphingosine => ADP + H+ + sphingosine-1-phosphate  (nucleus)
   Genes: SPHK2

120. Sphingosine Kinase 2 (MAR12083), EC 2.7.1.91
   ATP + sphinganine => ADP + H+ + sphinganine-1-phosphate  (nucleus)
   Genes: SPHK2

121. acyl-CoA:sphingosine N-acyltransferase (MAR00733), EC 3.5.1.23
   ceramide pool + CoA + H+ => sphingosine + acyl-CoA pool  (Golgi apparatus)
   Genes: ASAH1 or ACER1 or ACER2 or ASAH2
   Evidence: PMID 16940153

122. ceramide:phosphatidylcholine cholinephosphotransferase (MAR00735), EC 2.7.8.27
   ceramide pool + PC-LD pool => 1,2-diacylglycerol-LD-PC pool + SM pool  (Golgi apparatus)
   Genes: SGMS2 or SGMS1
   Evidence: PMID 17449912, 14976195, 14685263, 4339164, 4817756

123. Sphingomyelin cholinephosphohydrolase (MAR08242), EC 3.1.4.12
   H2O + SM pool => ceramide pool + H+ + phosphocholine  (Golgi apparatus)
   Genes: SMPD3

124. Sphingomyelin Synthase (MAR12080)
   ceramide pool + PC-LD pool => 1,2-diacylglycerol-LD-PC pool + SM pool  (nucleus)

125. Neutral Sphingomyelinase (MAR12086), EC 3.1.4.12
   H2O + SM pool => ceramide pool + H+ + phosphocholine  (nucleus)
   Genes: SMPD3